Pathway: Oxidative phosphorylation - Idiomarina sp. OXR-189
KEGG pathway idx00190
Organism: Idiomarina sp. OXR-189 (Prokaryotes > Bacteria > other Gammaproteobacteria > Idiomarina)
Derived from the reference map by orthology, which does not show that the pathway is active here.
Only part of this genome's gene assignments is listed here.
Class: Metabolism > Energy metabolism

Reactions
Succinate + Quinone => Fumarate + Hydroquinone. Quinone + Succinate <=> Hydroquinone + Fumarate (R02164, EC 1.3.5.1). Catalysed by succinate dehydrogenase flavoprotein subunit: sdhA (UM402_07800).

Other genes on the map
atpA (UM402_00165): F-type H+/Na+-transporting ATPase subunit alpha [K02111; EC 7.1.2.2, 7.2.2.1]
atpD (UM402_00155): F-type H+/Na+-transporting ATPase subunit beta [K02112; EC 7.1.2.2, 7.2.2.1]
ctaD (UM402_01425): cytochrome c oxidase subunit I [K02274; EC 7.1.1.9]

Modules complete in this genome
Succinate dehydrogenase, prokaryotes (M00149)
Cytochrome c oxidase, prokaryotes (M00155)
F-type ATPase, prokaryotes and chloroplasts (M00157)
